AGORA 1.03 Clostridium sartagoforme AAU1: Plant polysaccharide degradation
Organism: Clostridium sartagoforme AAU1
4 reactions and 4 genes.

1. Alpha-galactosidase (EC 3.2.1.22)
   H2O + mannotriose (beta-1,4) <-> D-Galactose + Melibiose  (cytosol)
   Genes: g.31085.CDS.48 or g.31085.CDS.3597 or g.31085.CDS.3036 or g.31085.CDS.3768

2. a-galactosidase (stachyose)
   H2O + Stachyose <-> D-Galactose + Raffinose  (cytosol)
   Genes: g.31085.CDS.48 or g.31085.CDS.3597 or g.31085.CDS.3768 or g.31085.CDS.3036

3. Raffinose galactohydrolase, EC 3.2.1, 3.2.1.22
   H2O + Raffinose -> D-Galactose + Sucrose  (cytosol)
   Genes: g.31085.CDS.3597 or g.31085.CDS.48 or g.31085.CDS.3768 or g.31085.CDS.3036

4. a-galactosidase (melibiose), EC 3.2.1.22
   H2O + Melibiose -> D-Galactose + D-glucose  (cytosol)
   Genes: g.31085.CDS.3597 or g.31085.CDS.48 or g.31085.CDS.3768 or g.31085.CDS.3036

Genes: g.31085.CDS.3597, g.31085.CDS.48, g.31085.CDS.3768, g.31085.CDS.3036